KBase model GCF_000829195.1: Terpenoid backbone biosynthesis
Organism: Bacillus sp. OxB-1
13 reactions and 10 genes.
The model file names no subsystems; reactions are grouped by the subsystem or pathway that their identifiers have in BiGG, VMH, KEGG or MetaCyc, so a group may be only a fragment of its pathway.

- NADPH + H+ + 1-Hydroxy-2-methyl-2-butenyl 4-diphosphate -> H2O + NADP + DMAPP in the cytosol. dimethyallyl diphosphate:NADP+ oxidoreductase (EC 1.17.1.2), encoded by OXB_RS14635.
- Isopentenyldiphosphate <-> DMAPP in the cytosol. Isopentenyl-diphosphate delta3-delta2-isomerase (EC 5.3.3.2), encoded by OXB_RS03470.
- Isopentenyldiphosphate + DMAPP -> PPi + H+ + Geranyldiphosphate in the cytosol. Dimethylallyl-diphosphate:isopentenyl-diphosphate (EC 2.5.1.1), encoded by OXB_RS13765 and OXB_RS04705.
- Isopentenyldiphosphate + Geranyldiphosphate -> PPi + H+ + Farnesyldiphosphate in the cytosol. Geranyl-diphosphate:isopentenyl-diphosphate geranyltrans-transferase (EC 2.5.1.10), encoded by OXB_RS13765 and OXB_RS04705.
- Isopentenyldiphosphate + Farnesyldiphosphate -> PPi + H+ + Geranylgeranyl diphosphate in the cytosol. trans,trans-Farnesyl-diphosphate:isopentenyl-diphosphate farnesyltranstransferase (EC 2.5.1.29), encoded by OXB_RS04705 or OXB_RS04705 or OXB_RS11820.
- 8 Isopentenyldiphosphate + Farnesyldiphosphate <-> 8 PPi + 8 H+ + Bactoprenyl diphosphate in the cytosol. Undecaprenyl diphosphate synthase (EC 2.5.1.31), encoded by OXB_RS10555.
- NADP + 2-C-methyl-D-erythritol4-phosphate <-> NADPH + H+ + 1-deoxy-D-xylulose5-phosphate in the cytosol. 1-Deoxy-D-xylulose-5-phosphate isomeroreductase (EC 1.1.1.267), encoded by OXB_RS10565.
- NADH + H+ + 1-Hydroxy-2-methyl-2-butenyl 4-diphosphate -> H2O + NAD + DMAPP in the cytosol. 1-hydroxy-2-methyl-2-(E)-butenyl 4-diphosphate reductase (dmpp) (EC 1.17.1.2), encoded by OXB_RS14635.
- NADH + H+ + 1-Hydroxy-2-methyl-2-butenyl 4-diphosphate -> H2O + NAD + Isopentenyldiphosphate in the cytosol. isopentenyl-diphosphate:NAD+ oxidoreductase (EC 1.17.1.2), encoded by OXB_RS14635.
- CTP + 2-C-methyl-D-erythritol4-phosphate <-> PPi + 4--cytidine5-diphospho-2-C-methyl-D-erythritol in the cytosol. CTP: 2-C-Methyl-D-erythritol 4-phosphate cytidylyltransferase (EC 2.7.7.60), encoded by OXB_RS03885.
- ATP + 4--cytidine5-diphospho-2-C-methyl-D-erythritol <-> ADP + H+ + 2-phospho-4--cytidine5-diphospho-2-C-methyl-D-erythritol in the cytosol. ATP:4-(Cytidine 5'-diphospho)-2-C-methyl-D-erythritol 2-phosphotransferase (EC 2.7.1.148), encoded by OXB_RS05310.
- 2-phospho-4--cytidine5-diphospho-2-C-methyl-D-erythritol <-> CMP + 2-C-methyl-D-erythritol2-4-cyclodiphosphate in the cytosol. 2-Phospho-4-(cytidine 5'-diphospho)-2-C-methyl-D-erythritol CMP-lyase (cyclizing) (EC 4.6.1.12), encoded by OXB_RS03880.
- NADPH + H+ + 1-Hydroxy-2-methyl-2-butenyl 4-diphosphate -> H2O + NADP + Isopentenyldiphosphate in the cytosol. isopentenyl-diphosphate:NAD(P)+ oxidoreductase (EC 1.17.1.2), encoded by OXB_RS14635.

Genes: OXB_RS14635, OXB_RS04705, OXB_RS11820, OXB_RS10565, OXB_RS03470, OXB_RS03880, OXB_RS05310, OXB_RS03885, OXB_RS13765, OXB_RS10555